reduced_model_S1 (LewisLabUCSD/iCHO3K): FATTY ACID METABOLISM (part 4 of 8)
Organism: an organism or community that the file does not name
1427 reactions and 129 genes.

- h2o + 13z-octadecenoyl coenzyme a → H+ + CoA + 13z-octadecenoic acid in the cytosol. Palmitoyl Coenzyme A Hydrolase, encoded by LOC100753222 or LOC100753824 or Acot7 or Baat or LOC100756541 or Them5 or Them4 or LOC100772859 or LOC100773433 or LOC118238884.
- H+ + malonyl coa c24h33n7o19p3s + (7Z)-octadecenoyl-CoA → co2 + CoA + (9Z)-3-oxoicosenoyl-CoA(4-) in the cytosol. Very-Long-Chain 3-Oxoacyl Coenzyme A Synthase, encoded by Elovl5 or Elovl1 or Elovl4 or Elovl3 or Elovl7 or LOC100763438 or Elovl2.
- H+ + NADPH + (9Z)-3-oxoicosenoyl-CoA(4-) → NADP+ + 3(s)-hydroxy-9-cis-eicosenoyl coenzyme a in the cytosol. Very-Long-Chain 3-Oxoacyl Coenzyme A Reductase, encoded by Hsd17b12.
- 3(s)-hydroxy-9-cis-eicosenoyl coenzyme a → h2o + trans,cis-2,9-eicosadienoyl coenzyme a in the cytosol. Very-Long-Chain (3R)-3-Hydroxyacyl Coenzyme A Dehydratase, encoded by Hacd3 or Higd2a or Hacd1 or Hacd4 or Hacd2.
- H+ + NADPH + trans,cis-2,9-eicosadienoyl coenzyme a → NADP+ + 9z-eicosenoyl coenzyme a in the cytosol. Very-Long-Chain Enoyl Coenzyme A Reductase, encoded by Tecr or Tecrl.
- atp c10h12n5o13p3 + CoA + 9z-eicosenoic acid ⇌ amp c10h12n5o7p + diphosphate + 9z-eicosenoyl coenzyme a in the cytosol. Long-Chain-Fatty-Acid Coenzyme A Ligase, encoded by Acsl4 or Acsbg1 or Acsl3 or Acsbg2 or Slc27a2 or Acsl1 or Acsl6 or Acsl5.
- h2o + 9z-eicosenoyl coenzyme a → H+ + CoA + 9z-eicosenoic acid in the cytosol. Palmitoyl Coenzyme A Hydrolase, encoded by LOC100753222 or LOC100753824 or Acot7 or Baat or LOC100756541 or Them5 or Them4 or LOC100772859 or LOC100773433 or LOC118238884.
- H+ + malonyl coa c24h33n7o19p3s + 9z-eicosenoyl coenzyme a → co2 + CoA + 3-oxo-11cis-docosenoyl coenzyme a in the cytosol. Very-Long-Chain 3-Oxoacyl Coenzyme A Synthase, encoded by Elovl5 or Elovl1 or Elovl4 or Elovl3 or Elovl7 or LOC100763438 or Elovl2.
- H+ + NADPH + 3-oxo-11cis-docosenoyl coenzyme a → NADP+ + 3(s)-hydroxy-11cis-docosenoyl coenzyme a in the cytosol. Very-Long-Chain 3-Oxoacyl Coenzyme A Reductase, encoded by Hsd17b12.
- 3(s)-hydroxy-11cis-docosenoyl coenzyme a → h2o + trans,cis-2,11-docosadienoyl coenzyme a in the cytosol. Very-Long-Chain (3R)-3-Hydroxyacyl Coenzyme A Dehydratase, encoded by Hacd3 or Higd2a or Hacd1 or Hacd4 or Hacd2.
- H+ + NADPH + trans,cis-2,11-docosadienoyl coenzyme a → NADP+ + 11z-docosenoyl coenzyme a in the cytosol. Very-Long-Chain Enoyl Coenzyme A Reductase, encoded by Tecr or Tecrl.
- atp c10h12n5o13p3 + CoA + 11z-docosenoic acid ⇌ amp c10h12n5o7p + diphosphate + 11z-docosenoyl coenzyme a in the cytosol. Long-Chain-Fatty-Acid Coenzyme A Ligase, encoded by Acsl4 or Acsbg1 or Acsl3 or Acsbg2 or Slc27a2 or Acsl1 or Acsl6 or Acsl5.
- h2o + 11z-docosenoyl coenzyme a → H+ + CoA + 11z-docosenoic acid in the cytosol. Palmitoyl Coenzyme A Hydrolase, encoded by LOC100753222 or LOC100753824 or Acot7 or Baat or LOC100756541 or Them5 or Them4 or LOC100772859 or LOC100773433 or LOC118238884.
- h2o + stearoyl-coa (n-c18:0coa) → H+ + CoA + octadecanoate (n-c18:0) in the cytosol. acyl-CoA thioesterase (C18:0), encoded by Acot7 or Acot11 or Acot13 or LOC100773433.
- atp c10h12n5o13p3 + CoA + octadecanoate (n-c18:0) → amp c10h12n5o7p + diphosphate + stearoyl-coa (n-c18:0coa) in the cytosol. C180 fatty acid activation, encoded by Acsl1 or Acsl3 or Acsbg1 or Acsl4 or Acsl6 or LOC100772169 or Acsbg2 or Acsl5 or LOC100773414 or Slc27a3.
- H+ + stearoyl-coa (n-c18:0coa) + malonyl coa c24h33n7o19p3s → co2 + CoA + 3-oxoicosanoyl-coa(4-) in the cytosol. RE0565 (EC 2.3.1.199), encoded by Elovl4 or LOC100763438 or Elovl5 or Elovl2.
- H+ + NADPH + 3-oxoicosanoyl-coa(4-) ⇌ NADP+ + 3-hydroxyeicosanoyl-coa (4-) in the cytosol. RE0566, no gene assigned.
- 3-hydroxyeicosanoyl-coa (4-) ⇌ h2o + trans-2-icosenoyl-CoA(4-) in the cytosol. RE0567, no gene assigned.
- H+ + NADPH + trans-2-icosenoyl-CoA(4-) ⇌ NADP+ + arachidyl coenzyme a in the cytosol. RE0568, encoded by Rpl14.
- H+ + arachidyl coenzyme a + malonyl coa c24h33n7o19p3s → co2 + CoA + 3-oxodocosanoyl-coa(4-) in the cytosol. RE0569, encoded by Elovl4 or LOC100763438 or Elovl5 or Elovl2.
- H+ + NADPH + 3-oxodocosanoyl-coa(4-) ⇌ NADP+ + 3-hydroxydocosanoyl-coa (4-) in the cytosol. RE0570 (EC 1.1.1.330), no gene assigned.
- 3-hydroxydocosanoyl-coa (4-) ⇌ h2o + (2e)-docosenoyl coenzyme a in the cytosol. RE0571 (EC 4.2.1.134), no gene assigned.
- H+ + NADPH + (2e)-docosenoyl coenzyme a → NADP+ + docosanoyl coenzyme a in the cytosol. Very-Long-Chain Enoyl Coenzyme A Reductase, encoded by Tecr or Tecrl.
- H+ + malonyl coa c24h33n7o19p3s + docosanoyl coenzyme a → co2 + CoA + 3-oxotetracosanoyl-coa in the cytosol. Very-Long-Chain 3-Oxoacyl Coenzyme A Synthase, encoded by Elovl5 or Elovl1 or Elovl4 or Elovl3 or Elovl7 or LOC100763438 or Elovl2.
- H+ + NADPH + 3-oxotetracosanoyl-coa ⇌ NADP+ + 3-hydroxytetracosanoyl-coa in the cytosol. RE0574 (EC 1.1.1.330), no gene assigned.
- 3-hydroxytetracosanoyl-coa ⇌ h2o + (2e)-tetracosenoyl-coa in the cytosol. RE0575, no gene assigned.
- H+ + NADPH + (2e)-tetracosenoyl-coa ⇌ NADP+ + Lignoceroyl coenzyme A in the cytosol. RE0576, no gene assigned.
- H+ + Lignoceroyl coenzyme A + malonyl coa c24h33n7o19p3s → co2 + CoA + 3-oxohexacosyl coenzyme a in the cytosol. Very-Long-Chain 3-Oxoacyl Coenzyme A Synthase, encoded by Elovl5 or Elovl1 or Elovl4 or Elovl3 or Elovl7 or LOC100763438 or Elovl2.
- H+ + NADPH + 3-oxohexacosyl coenzyme a → NADP+ + 3-hydroxyhexacosanoyl coenzyme a in the cytosol. Very-Long-Chain 3-Oxoacyl Coenzyme A Reductase, encoded by Hsd17b12.
- 3-hydroxyhexacosanoyl coenzyme a → h2o + (2e)-hexacosenoyl coenzyme a in the cytosol. Very-Long-Chain (3R)-3-Hydroxyacyl Coenzyme A Dehydratase, encoded by Hacd3 or Higd2a or Hacd1 or Hacd4 or Hacd2.
- H+ + NADPH + (2e)-hexacosenoyl coenzyme a → NADP+ + hexacosanoyl coa n c260coa c47h82n7o17p3s in the cytosol. Very-Long-Chain Enoyl Coenzyme A Reductase, encoded by Tecr or Tecrl.
- atp c10h12n5o13p3 + CoA + Hexacosanoic acid ⇌ amp c10h12n5o7p + diphosphate + hexacosanoyl coa n c260coa c47h82n7o17p3s in the cytosol. fatty-acid--CoA ligase (n-C26:0), encoded by Slc27a5.
- h2o + hexacosanoyl coa n c260coa c47h82n7o17p3s → H+ + CoA + Hexacosanoic acid in the cytosol. Palmitoyl Coenzyme A Hydrolase, encoded by LOC100753222 or LOC100753824 or Acot7 or Baat or LOC100756541 or Them5 or Them4 or LOC100772859 or LOC100773433 or LOC118238884.
- h2o + Lignoceroyl coenzyme A → H+ + CoA + lignoceric acid in the cytosol. acyl-CoA thioesterase (C24:0), encoded by Acot7 or Acot11 or Acot13 or LOC100773433 or Acot6.
- atp c10h12n5o13p3 + CoA + lignoceric acid → amp c10h12n5o7p + diphosphate + Lignoceroyl coenzyme A in the cytosol. fatty-acid--CoA ligase, encoded by Acsf3 or Slc27a1 or Acsbg2 or LOC100773414 or Slc27a2 or Slc27a3 or Slc27a4 or Slc27a5 or Slc27a6.
- h2o + docosanoyl coenzyme a → H+ + CoA + behenate, docosanoate in the cytosol. acyl-CoA thioesterase (C22:0), encoded by Acot7 or Acot11 or Acot13 or LOC100773433 or Acot6.
- h2o + arachidyl coenzyme a → H+ + CoA + arachidic acid in the cytosol. acyl-CoA thioesterase (C20:0), encoded by Acot7 or Acot13 or LOC100773433.
- atp c10h12n5o13p3 + CoA + arachidic acid → amp c10h12n5o7p + diphosphate + arachidyl coenzyme a in the cytosol. fatty-acid--CoA ligase, encoded by Acsl1 or Acsl3 or Acsl4 or Acsl5 or Acsl6 or Acsbg2 or LOC100773414.
- H+ + stearidonyl coenzyme a + malonyl coa c24h33n7o19p3s → co2 + CoA + 3-oxo-eicosa-8,11,14,17-all-cis-tetraenoyl-coa in the cytosol. RE3110, encoded by Elovl4 or LOC100763438 or Elovl5 or Elovl2.
- H+ + NADPH + 3-oxo-eicosa-8,11,14,17-all-cis-tetraenoyl-coa ⇌ NADP+ + 3(s)-hydroxy-all-cis-8,11,14,17-eicosatetraenoyl-coa in the cytosol. RE3112, no gene assigned.
- 3(s)-hydroxy-all-cis-8,11,14,17-eicosatetraenoyl-coa ⇌ h2o + eicosa-2e,8z,11z,14z,17z-pentaenoyl-coa in the cytosol. RE3113, no gene assigned.
- H+ + NADPH + eicosa-2e,8z,11z,14z,17z-pentaenoyl-coa ⇌ NADP+ + eicosatetranoyl coenzyme a in the cytosol. RE3106, no gene assigned.
- h2o + eicosatetranoyl coenzyme a → H+ + CoA + eicosatetranoic acid in the cytosol. Palmitoyl Coenzyme A Hydrolase, encoded by LOC100753222 or LOC100753824 or Acot7 or Baat or LOC100756541 or Them5 or Them4 or LOC100772859 or LOC100773433 or LOC118238884.
- atp c10h12n5o13p3 + CoA + eicosatetranoic acid → amp c10h12n5o7p + diphosphate + eicosatetranoyl coenzyme a in the cytosol. fatty-acid--CoA ligase, encoded by Acsl1 or Acsl3 or Acsl4 or Acsl5 or Acsl6 or Acsbg1 or Slc27a6.
- H+ + o2 + NADPH + eicosatetranoyl coenzyme a → 2 h2o + NADP+ + timnodonyl coenzyme a in the cytosol. HMR 2484, encoded by Fads2 or Fads1 or Fads3.
- h2o + timnodonyl coenzyme a → H+ + CoA + 5,8,11,14,17-eicosapentenoic acid in the cytosol. Palmitoyl Coenzyme A Hydrolase, encoded by LOC100753222 or LOC100753824 or Acot7 or Baat or LOC100756541 or Them5 or Them4 or LOC100772859 or LOC100773433 or LOC118238884.
- atp c10h12n5o13p3 + CoA + 5,8,11,14,17-eicosapentenoic acid → amp c10h12n5o7p + diphosphate + timnodonyl coenzyme a in the cytosol. fatty-acid--CoA ligase, encoded by Acsl1 or Acsl3 or Acsl4 or Acsl5 or Acsl6 or Acsbg1 or Slc27a6.
- H+ + timnodonyl coenzyme a + malonyl coa c24h33n7o19p3s → co2 + CoA + 3-oxo-docosa-7,10,13,16,19-all-cis-pentaenoyl-coa in the cytosol. RE3120, encoded by Elovl4 or LOC100763438 or Elovl5 or Elovl2.
- H+ + NADPH + 3-oxo-docosa-7,10,13,16,19-all-cis-pentaenoyl-coa ⇌ NADP+ + 3(s)-hydroxy-docosa-7,10,13,16,19-all-cis-pentaenoyl-coa in the cytosol. RE3121, no gene assigned.
- 3(s)-hydroxy-docosa-7,10,13,16,19-all-cis-pentaenoyl-coa ⇌ h2o + 2-trans-7,10,13,16,19-all-cis-docosahexaenoyl-coa in the cytosol. RE3122, no gene assigned.
- H+ + NADPH + 2-trans-7,10,13,16,19-all-cis-docosahexaenoyl-coa ⇌ NADP+ + clupanodonyl coa in the cytosol. RE3119, no gene assigned.
- h2o + clupanodonyl coa → H+ + CoA + clupanodonic acid in the cytosol. Palmitoyl Coenzyme A Hydrolase, encoded by LOC100753222 or LOC100753824 or Acot7 or Baat or LOC100756541 or Them5 or Them4 or LOC100772859 or LOC100773433 or LOC118238884.
- atp c10h12n5o13p3 + CoA + clupanodonic acid → amp c10h12n5o7p + diphosphate + clupanodonyl coa in the cytosol. fatty-acid--CoA ligase, encoded by Acsl1 or Acsl3 or Slc27a2 or Slc27a2 or Acsl4 or Acsl6 or LOC100772169 or Acsbg2 or Acsl5 or LOC100773414.
- H+ + 2 o2 + NADPH + 5,8,11,14,17-eicosapentenoic acid → h2o + NADP+ + pgh3 in the cytosol. Prostaglandin-Endoperoxide Synthase, encoded by Ptgs2 or Ptgs1 or Tbcb.
- H+ + eicosatetranoyl coenzyme a + malonyl coa c24h33n7o19p3s → co2 + CoA + 3-oxo-docosa-10,13,16,19-all-cis-tetraenoyl-coa in the cytosol. RE3170, encoded by Elovl4 or LOC100763438 or Elovl5 or Elovl2.
- H+ + NADPH + 3-oxo-docosa-10,13,16,19-all-cis-tetraenoyl-coa ⇌ NADP+ + 3(s)-hydroxy-docosa-10,13,16,19-all-cis-tetraenoyl-coa in the cytosol. RE3171, no gene assigned.
- 3(s)-hydroxy-docosa-10,13,16,19-all-cis-tetraenoyl-coa ⇌ h2o + trans,cis,cis,cis,cis-2,10,13,16,19-docosapentaenoyl-coa in the cytosol. RE3172, no gene assigned.
- H+ + NADPH + trans,cis,cis,cis,cis-2,10,13,16,19-docosapentaenoyl-coa ⇌ NADP+ + all-cis-10,13,16,19-docosatetraenoyl-coa in the cytosol. RE3169, no gene assigned.
- atp c10h12n5o13p3 + CoA + 10z,13z,16z,19z-docosatetraenoic acid ⇌ amp c10h12n5o7p + diphosphate + all-cis-10,13,16,19-docosatetraenoyl-coa in the cytosol. Long-Chain-Fatty-Acid Coenzyme A Ligase, encoded by Acsl4 or Acsbg1 or Acsl3 or Acsbg2 or Slc27a2 or Acsl1 or Acsl6 or Acsl5.
- h2o + all-cis-10,13,16,19-docosatetraenoyl-coa → H+ + CoA + 10z,13z,16z,19z-docosatetraenoic acid in the cytosol. Palmitoyl Coenzyme A Hydrolase, encoded by LOC100753222 or LOC100753824 or Acot7 or Baat or LOC100756541 or Them5 or Them4 or LOC100772859 or LOC100773433 or LOC118238884.
- H+ + malonyl coa c24h33n7o19p3s + all-cis-10,13,16,19-docosatetraenoyl-coa → co2 + CoA + 3-oxo-tetracosa-12,15,18,21-all-cis-tetraenoyl-coa in the cytosol. RE3174, encoded by Elovl4 or LOC100763438 or Elovl5 or Elovl2.
- H+ + (9Z,12Z,15Z-Octadecatrienoyl) coenzyme A + malonyl coa c24h33n7o19p3s → co2 + CoA + 3-oxoeicosa-cis,cis,cis-11,14,17-trienoyl coenzyme a in the cytosol. Very-Long-Chain 3-Oxoacyl Coenzyme A Synthase, encoded by Elovl5 or Elovl1 or Elovl4 or Elovl3 or Elovl7 or LOC100763438 or Elovl2.
- H+ + NADPH + 3-oxoeicosa-cis,cis,cis-11,14,17-trienoyl coenzyme a → NADP+ + (3s)-hydroxy-eicosa-cis,cis,cis-11,14,17-trienoyl coenzyme a in the cytosol. Very-Long-Chain 3-Oxoacyl Coenzyme A Reductase, encoded by Hsd17b12.
- (3s)-hydroxy-eicosa-cis,cis,cis-11,14,17-trienoyl coenzyme a → h2o + trans,cis,cis,cis-2,11,14,17-eicosatetraenoyl coenzyme a in the cytosol. Very-Long-Chain (3R)-3-Hydroxyacyl Coenzyme A Dehydratase, encoded by Hacd3 or Higd2a or Hacd1 or Hacd4 or Hacd2.
- H+ + NADPH + trans,cis,cis,cis-2,11,14,17-eicosatetraenoyl coenzyme a → NADP+ + 11z,14z,17z-eicosatrienoyl coenzyme a in the cytosol. Very-Long-Chain Enoyl Coenzyme A Reductase, encoded by Tecr or Tecrl.
- atp c10h12n5o13p3 + CoA + 11z,14z,17z-eicosatrienoic acid ⇌ amp c10h12n5o7p + diphosphate + 11z,14z,17z-eicosatrienoyl coenzyme a in the cytosol. Long-Chain-Fatty-Acid Coenzyme A Ligase, encoded by Acsl4 or Acsbg1 or Acsl3 or Acsbg2 or Slc27a2 or Acsl1 or Acsl6 or Acsl5.
- h2o + 11z,14z,17z-eicosatrienoyl coenzyme a → H+ + CoA + 11z,14z,17z-eicosatrienoic acid in the cytosol. Palmitoyl Coenzyme A Hydrolase, encoded by LOC100753222 or LOC100753824 or Acot7 or Baat or LOC100756541 or Them5 or Them4 or LOC100772859 or LOC100773433 or LOC118238884.
- H+ + malonyl coa c24h33n7o19p3s + 11z,14z,17z-eicosatrienoyl coenzyme a → co2 + CoA + 3-oxo-docosa-13,16,19-all-cis-trienoyl coenzyme a in the cytosol. Very-Long-Chain 3-Oxoacyl Coenzyme A Synthase, encoded by Elovl5 or Elovl1 or Elovl4 or Elovl3 or Elovl7 or LOC100763438 or Elovl2.
- H+ + NADPH + 3-oxo-docosa-13,16,19-all-cis-trienoyl coenzyme a → NADP+ + 3(s)-hydroxy-docosa-13,16,19-all-cis-trienoyl coenzyme a in the cytosol. Very-Long-Chain 3-Oxoacyl Coenzyme A Reductase, encoded by Hsd17b12.
- 3(s)-hydroxy-docosa-13,16,19-all-cis-trienoyl coenzyme a → h2o + trans,cis,cis,cis-2,13,16,19-docosatetraenoyl coenzyme a in the cytosol. Very-Long-Chain (3R)-3-Hydroxyacyl Coenzyme A Dehydratase, encoded by Hacd3 or Higd2a or Hacd1 or Hacd4 or Hacd2.
- H+ + NADPH + trans,cis,cis,cis-2,13,16,19-docosatetraenoyl coenzyme a → NADP+ + 13z,16z,19z-docosatrienoyl coenzyme a in the cytosol. Very-Long-Chain Enoyl Coenzyme A Reductase, encoded by Tecr or Tecrl.
- atp c10h12n5o13p3 + CoA + 13z,16z,19z-docosatrienoic acid ⇌ amp c10h12n5o7p + diphosphate + 13z,16z,19z-docosatrienoyl coenzyme a in the cytosol. Long-Chain-Fatty-Acid Coenzyme A Ligase, encoded by Acsl4 or Acsbg1 or Acsl3 or Acsbg2 or Slc27a2 or Acsl1 or Acsl6 or Acsl5.
- h2o + 13z,16z,19z-docosatrienoyl coenzyme a → H+ + CoA + 13z,16z,19z-docosatrienoic acid in the cytosol. Palmitoyl Coenzyme A Hydrolase, encoded by LOC100753222 or LOC100753824 or Acot7 or Baat or LOC100756541 or Them5 or Them4 or LOC100772859 or LOC100773433 or LOC118238884.
- h2o + cis-vaccenoyl CoA → H+ + CoA + vaccenic acid in the cytosol. acyl-coenzyme A thioesterase (n-C18:1CoA), encoded by Acot7 or Acot11 or Acot13 or Acot12 or Them4.
- atp c10h12n5o13p3 + CoA + vaccenic acid → amp c10h12n5o7p + diphosphate + cis-vaccenoyl CoA in the cytosol. fatty-acid--CoA ligase (n-C18:12), encoded by Acsl1 or Acsl3 or Acsbg1 or Acsl4 or Acsl6 or LOC100772169 or Acsbg2 or Acsl5 or LOC100773414 or Slc27a3.
- H+ + cis-vaccenoyl CoA + malonyl coa c24h33n7o19p3s → co2 + CoA + (13Z)-3-oxoicosenoyl-CoA(4-) in the cytosol. Very-Long-Chain 3-Oxoacyl Coenzyme A Synthase, encoded by Elovl5 or Elovl1 or Elovl4 or Elovl3 or Elovl7 or LOC100763438 or Elovl2.
- H+ + NADPH + (13Z)-3-oxoicosenoyl-CoA(4-) → NADP+ + 3(s)-hydroxy-13-cis-eicosenoyl coenzyme a in the cytosol. Very-Long-Chain 3-Oxoacyl Coenzyme A Reductase, encoded by Hsd17b12.
- 3(s)-hydroxy-13-cis-eicosenoyl coenzyme a → h2o + trans,cis-2,13-eicosadienoyl coenzyme a in the cytosol. Very-Long-Chain (3R)-3-Hydroxyacyl Coenzyme A Dehydratase, encoded by Hacd3 or Higd2a or Hacd1 or Hacd4 or Hacd2.
- H+ + NADPH + trans,cis-2,13-eicosadienoyl coenzyme a → NADP+ + 13z-eicosenoyl coenzyme a in the cytosol. Very-Long-Chain Enoyl Coenzyme A Reductase, encoded by Tecr or Tecrl.
- atp c10h12n5o13p3 + CoA + 13z-eicosenoic acid ⇌ amp c10h12n5o7p + diphosphate + 13z-eicosenoyl coenzyme a in the cytosol. Long-Chain-Fatty-Acid Coenzyme A Ligase, encoded by Acsl4 or Acsbg1 or Acsl3 or Acsbg2 or Slc27a2 or Acsl1 or Acsl6 or Acsl5.
- h2o + 13z-eicosenoyl coenzyme a → H+ + CoA + 13z-eicosenoic acid in the cytosol. Palmitoyl Coenzyme A Hydrolase, encoded by LOC100753222 or LOC100753824 or Acot7 or Baat or LOC100756541 or Them5 or Them4 or LOC100772859 or LOC100773433 or LOC118238884.
- H+ + NADH + o2 + tetradecanoyl-coa (n-c14:0coa) → 2 h2o + NAD+ + tetradecenoyl coenzyme a (n-c14:1) in the cytosol. Desaturation of Myristic Acid to 9-Tetradecenoic Acid, encoded by Fads2.
- h2o + tetradecenoyl coenzyme a (n-c14:1) → H+ + CoA + 9e-tetradecenoic acid (n-c14:1) in the cytosol. Hydrolysis of Fatty Acyl Coenzyme A (14:1), encoded by LOC100761464.
- atp c10h12n5o13p3 + CoA + 9e-tetradecenoic acid (n-c14:1) ⇌ amp c10h12n5o7p + diphosphate + 9e-tetradecenoyl coenzyme a in the cytosol. Long-Chain-Fatty-Acid Coenzyme A Ligase, encoded by Acsl4 or Acsbg1 or Acsl3 or Acsbg2 or Slc27a2 or Acsl1 or Acsl6 or Acsl5.
- h2o + 9e-tetradecenoyl coenzyme a → H+ + CoA + 9e-tetradecenoic acid (n-c14:1) in the cytosol. Palmitoyl Coenzyme A Hydrolase, encoded by LOC100753222 or LOC100753824 or Acot7 or Baat or LOC100756541 or Them5 or Them4 or LOC100772859 or LOC100773433 or LOC118238884.
- 3 H+ + 2 NADPH + malonyl coa c24h33n7o19p3s + tetradecanoyl-coa (n-c14:0coa) → h2o + co2 + 2 NADP+ + CoA + palmitoyl-coa (n-c16:0coa) in the cytosol. Fatty-Acyl Coenzyme A Synthase (N-C16:0CoA) (EC 2.3.1.86), encoded by Fasn or ((Fasn and LOC100763438) and Elovl5 and Elovl2).
- h2o + palmitoyl-coa (n-c16:0coa) → H+ + CoA + hexadecanoate (n-c16:0) in the cytosol. acyl-CoA thioesterase (C16:0), encoded by Acot7 or Acot11 or Acot13 or Acot12 or Them4.
- atp c10h12n5o13p3 + CoA + hexadecanoate (n-c16:0) → amp c10h12n5o7p + diphosphate + palmitoyl-coa (n-c16:0coa) in the cytosol. C160 fatty acid activation, encoded by Acsl1 or Acsl3 or Acsbg1 or Acsl4 or Acsl6 or LOC100772169 or Acsbg2 or Acsl5 or LOC100773414 or Slc27a3.
- 3 H+ + 2 NADPH + palmitoyl-coa (n-c16:0coa) + malonyl coa c24h33n7o19p3s → h2o + co2 + 2 NADP+ + CoA + stearoyl-coa (n-c18:0coa) in the cytosol. Fatty-Acyl Coenzyme A Synthase (N-C18:0CoA) (EC 2.3.1.86), encoded by Fasn or ((Fasn and LOC100763438) and Elovl5 and Elovl2).
- H+ + palmitoyl-coa (n-c16:0coa) + malonyl coa c24h33n7o19p3s ⇌ co2 + CoA + 3-oxooctadecanoyl-coa(4-) in the cytosol. GapFill-R07758, encoded by LOC100763438 or Elovl1 or Elovl7.
- H+ + palmitoyl-coa (n-c16:0coa) + malonyl coa c24h33n7o19p3s → co2 + CoA + 3-oxooctadecanoyl-coa(4-) in the cytosol. Very-Long-Chain 3-Oxoacyl Coenzyme A Synthase, encoded by Elovl5 or Elovl1 or Elovl4 or Elovl3 or Elovl7 or LOC100763438 or Elovl2.
- H+ + o2 + NADPH + palmitoyl-coa (n-c16:0coa) → 2 h2o + NADP+ + 7z-hexadecenoyl coenzyme a in the cytosol. Stearoyl Coenzyme A 9-Desaturase, encoded by LOC100750890 or Scd5.
- atp c10h12n5o13p3 + CoA + 7z-hexadecenoic acid ⇌ amp c10h12n5o7p + diphosphate + 7z-hexadecenoyl coenzyme a in the cytosol. Long-Chain-Fatty-Acid Coenzyme A Ligase, encoded by Acsl4 or Acsbg1 or Acsl3 or Acsbg2 or Slc27a2 or Acsl1 or Acsl6 or Acsl5.
- h2o + 7z-hexadecenoyl coenzyme a → H+ + CoA + 7z-hexadecenoic acid in the cytosol. Palmitoyl Coenzyme A Hydrolase, encoded by LOC100753222 or LOC100753824 or Acot7 or Baat or LOC100756541 or Them5 or Them4 or LOC100772859 or LOC100773433 or LOC118238884.
- h2o + tetradecanoyl-coa (n-c14:0coa) → H+ + CoA + tetradecanoate (n-c14:0) in the cytosol. acyl-CoA thioesterase (C14:0), encoded by Acot7 or Acot11 or Acot13 or LOC100773433.
- atp c10h12n5o13p3 + CoA + tetradecanoate (n-c14:0) → amp c10h12n5o7p + diphosphate + tetradecanoyl-coa (n-c14:0coa) in the cytosol. fatty-acid--CoA ligase (tetradecanoate), encoded by Acsl3.
- H+ + o2 + NADPH + tetradecanoyl-coa (n-c14:0coa) → 2 h2o + NADP+ + cis-7-tetradecenoyl-CoA in the cytosol. Stearoyl Coenzyme A 9-Desaturase, encoded by LOC100750890 or Scd5.
- atp c10h12n5o13p3 + CoA + 7z-tetradecenoic acid ⇌ amp c10h12n5o7p + diphosphate + cis-7-tetradecenoyl-CoA in the cytosol. Long-Chain-Fatty-Acid Coenzyme A Ligase, encoded by Acsl4 or Acsbg1 or Acsl3 or Acsbg2 or Slc27a2 or Acsl1 or Acsl6 or Acsl5.
- h2o + cis-7-tetradecenoyl-CoA → H+ + CoA + 7z-tetradecenoic acid in the cytosol. Palmitoyl Coenzyme A Hydrolase, encoded by LOC100763447 or LOC100753824 or Acot7 or Baat or LOC100756541 or Them5 or Them4 or LOC100772859 or LOC100773433 or LOC118238884.
- H+ + o2 + NADPH + tetradecanoyl-coa (n-c14:0coa) → 2 h2o + NADP+ + (5Z)-tetradecenoyl-CoA(4-) in the cytosol. Stearoyl Coenzyme A 9-Desaturase, encoded by LOC100750890 or Scd5.
- atp c10h12n5o13p3 + CoA + 5z-tetradecenoic acid ⇌ amp c10h12n5o7p + diphosphate + (5Z)-tetradecenoyl-CoA(4-) in the cytosol. Long-Chain-Fatty-Acid Coenzyme A Ligase, encoded by Acsl4 or Acsbg1 or Acsl3 or Acsbg2 or Slc27a2 or Acsl1 or Acsl6 or Acsl5.
- h2o + (5Z)-tetradecenoyl-CoA(4-) → H+ + CoA + 5z-tetradecenoic acid in the cytosol. Palmitoyl Coenzyme A Hydrolase, encoded by LOC100753222 or LOC100753824 or Acot7 or Baat or LOC100756541 or Them5 or Them4 or LOC100772859 or LOC100773433 or LOC118238884.
- atp c10h12n5o13p3 + CoA + tridecanoic acid ⇌ amp c10h12n5o7p + diphosphate + tridecanoyl coenzyme a in the cytosol. Long-Chain-Fatty-Acid Coenzyme A Ligase, encoded by Acsl4 or Acsbg1 or Acsl3 or Acsbg2 or Slc27a2 or Acsl1 or Acsl6 or Acsl5.
- h2o + tridecanoyl coenzyme a → H+ + CoA + tridecanoic acid in the cytosol. Palmitoyl Coenzyme A Hydrolase, encoded by LOC100753222 or LOC100753824 or Acot7 or Baat or LOC100756541 or Them5 or Them4 or LOC100772859 or LOC100773433 or LOC118238884.
- 3 H+ + 2 NADPH + malonyl coa c24h33n7o19p3s + dodecanoyl-coa (n-c12:0coa) → h2o + co2 + 2 NADP+ + CoA + tetradecanoyl-coa (n-c14:0coa) in the cytosol. Fatty-Acyl Coenzyme A Synthase (N-C14:0CoA) (EC 2.3.1.86), encoded by Fasn or ((Fasn and LOC100763438) and Elovl5 and Elovl2).
- h2o + dodecanoyl-coa (n-c12:0coa) → H+ + CoA + dodecanoate (n-c12:0) in the cytosol. acyl-CoA thioesterase (C12:0), encoded by Acot7 or Acot11 or Acot13 or LOC100773433.
- 3 H+ + 2 NADPH + dodecanoyl-acp (n-c12:0acp) + malonyl coa c24h33n7o19p3s → h2o + co2 + 2 NADP+ + CoA + myristoyl-acp (n-c14:0acp) in the cytosol. fatty-acid biosynthesis (n-C14:0ACP), encoded by Fasn.
- h2o + myristoyl-acp (n-c14:0acp) → H+ + tetradecanoate (n-c14:0) + acyl carrier protein in the cytosol. fatty-acyl-ACP hydrolase, encoded by Fasn or Olah.
- 3 H+ + 2 NADPH + myristoyl-acp (n-c14:0acp) + malonyl coa c24h33n7o19p3s → h2o + co2 + 2 NADP+ + CoA + palmitoyl-acp (n-c16:0acp) in the cytosol. fatty-acid biosynthesis (n-C16:0ACP), encoded by Fasn.
- h2o + palmitoyl-acp (n-c16:0acp) → H+ + hexadecanoate (n-c16:0) + acyl carrier protein in the cytosol. fatty-acyl-ACP hydrolase, encoded by Fasn or Olah.
- 3 H+ + 2 NADPH + palmitoyl-acp (n-c16:0acp) + malonyl coa c24h33n7o19p3s → h2o + co2 + 2 NADP+ + CoA + octadecanoyl-acp (n-c18:0acp) in the cytosol. fatty-acid biosynthesis (n-C18:0ACP), encoded by Fasn.
- h2o + octadecanoyl-acp (n-c18:0acp) → H+ + octadecanoate (n-c18:0) + acyl carrier protein in the cytosol. Oleoyl-Acp Hydrolase, encoded by Fasn.
- NADP+ + palmitoyl-acp (n-c16:0acp) → H+ + NADPH + trans-hexadec-2-enoyl-[acyl-carrier protein] in the cytosol. Hexadecanoyl-[Acyl-Carrier Protein:Malonyl Coenzyme A C-Acyltransferase (Decarboxylating, Oxoacyl- And Enoyl-Reducing And Thioester-Hydrolysing) Fatty Acid Biosynthesis, encoded by Fasn.
- H+ + malonyl-[acyl-carrier protein] + palmitoyl-acp (n-c16:0acp) → co2 + acyl carrier protein + 3-oxooctadecanoyl-[acyl-carrier protein] in the cytosol. 3-Oxoacyl-Acp Synthase, Mitochondrial Polyunsaturated Fatty Acid Biosynthesis, encoded by Fasn.
- H+ + NADPH + 3-oxooctadecanoyl-[acyl-carrier protein] → NADP+ + (r)-3-hydroxyoctadecanoyl-[acyl-carrier protein] in the cytosol. Fatty Acid Synthase Polyunsaturated Fatty Acid Biosynthesis, encoded by Fasn.
- (r)-3-hydroxyoctadecanoyl-[acyl-carrier protein] → h2o + trans-octadec-2-enoyl-[acyl-carrier protein] in the cytosol. 3-hydroxyacyl-[acyl-carrier-protein] dehydratase, encoded by Fasn.
- H+ + NADPH + trans-octadec-2-enoyl-[acyl-carrier protein] → NADP+ + octadecanoyl-acp (n-c18:0acp) in the cytosol. Fatty Acid Synthase Polyunsaturated Fatty Acid Biosynthesis, encoded by Fasn.
- NADP+ + myristoyl-acp (n-c14:0acp) → H+ + NADPH + trans-tetradec-2-enoyl-[acyl-carrier protein] in the cytosol. Tetradecanoyl-[Acyl-Carrier Protein]:Malonyl Coenzyme A C-Acyltransferase (Decarboxylating, Oxoacyl- And Enoyl-Reducing And Thioester-Hydrolysing) Fatty Acid Biosynthesis, encoded by Fasn.
- NADP+ + dodecanoyl-acp (n-c12:0acp) → H+ + NADPH + trans-dodec-2-enoyl-[acyl-carrier protein] in the cytosol. Dodecanoyl-[Acyl-Carrier Protein]: Malonyl Coenzyme A C-Acyltransferase (Decarboxylating, Oxoacyl- And Enoyl-Reducing And Thioester-Hydrolysing) Fatty Acid Biosynthesis, encoded by Fasn.
- NADP+ + decanoyl-acp → H+ + NADPH + trans-dec-2-enoyl-[acyl-carrier protein] in the cytosol. Decanoyl-[Acyl-Carrier Protein]:Malonyl Coenzyme A C-Acyltransferase (Decarboxylating, Oxoacyl- And Enoyl-Reducing And Thioester-Hydrolysing) Fatty Acid Biosynthesis, encoded by Fasn.
- NADP+ + (r)-3-hydroxydecanoyl-[acyl-carrier protein] → H+ + NADPH + 3-oxodecanoyl-[acyl-carrier protein] in the cytosol. (3R)-3-Hydroxydecanoyl-[Acyl-Carrier-Protein]:NADP+ Oxidoreductase Fatty Acid Biosynthesis, encoded by Fasn.
- H+ + malonyl-[acyl-carrier protein] + butyryl-acp (n-c4:0acp) → co2 + acyl carrier protein + 3-oxohexanoyl-[acyl-carrier protein] in the cytosol. 3-oxoacyl-[acyl-carrier-protein] synthase (n-C6:0) (EC 2.3.1.86), encoded by Fasn.
- H+ + NADPH + 3-oxohexanoyl-[acyl-carrier protein] → NADP+ + (r)-3-hydroxyhexanoyl-[acyl-carrier protein] in the cytosol. 3-oxoacyl-[acyl-carrier-protein] reductase (n-C6:0) (EC 1.1.1.100, 2.3.1.-, 2.3.1.85), encoded by Fasn.
- (r)-3-hydroxyhexanoyl-[acyl-carrier protein] → h2o + trans-hex-2-enoyl-[acyl-carrier protein] in the cytosol. (3R)-3-Hydroxybutanoyl-[Acyl-Carrier-Protein] Hydro-Lyase Fatty Acid Biosynthesis (EC 2.3.1.-, 2.3.1.85, 2.3.1.86), encoded by Fasn.
- H+ + NADPH + trans-hex-2-enoyl-[acyl-carrier protein] → NADP+ + hexanoyl-acp (n-c6:0acp) in the cytosol. enoyl-[acyl-carrier-protein] reductase (NADPH) (n-C6:0) (EC 2.3.1.86), encoded by Fasn.
- H+ + malonyl-[acyl-carrier protein] + hexanoyl-acp (n-c6:0acp) → co2 + acyl carrier protein + 3-oxooctanoyl-[acyl-carrier protein] in the cytosol. 3-oxoacyl-[acyl-carrier-protein] synthase (n-C8:0) (EC 2.3.1.86), encoded by Fasn.
- H+ + NADPH + 3-oxooctanoyl-[acyl-carrier protein] → NADP+ + (r)-3-hydroxyoctanoyl-[acyl-carrier protein] in the cytosol. 3-oxoacyl-[acyl-carrier-protein] reductase (n-C8:0) (EC 1.1.1.100, 2.3.1.-, 2.3.1.85), encoded by Fasn.
- (r)-3-hydroxyoctanoyl-[acyl-carrier protein] → h2o + trans-Oct-2-enoyl-[acyl-carrier protein] in the cytosol. 3-hydroxyacyl-[acyl-carrier-protein] dehydratase (n-C8:0) (EC 2.3.1.-, 2.3.1.85, 2.3.1.86), encoded by Fasn.
- H+ + NADPH + trans-Oct-2-enoyl-[acyl-carrier protein] → NADP+ + octanoyl-acp in the cytosol. enoyl-[acyl-carrier-protein] reductase (NADPH) (n-C8:0) (EC 2.3.1.86), encoded by Fasn.
- NADP+ + octanoyl-acp → H+ + NADPH + trans-Oct-2-enoyl-[acyl-carrier protein] in the cytosol. Octanoyl-[Acyl-Carrier Protein]:Malonyl Coenzyme A C-Acyltransferase (Decarboxylating, Oxoacyl- And Enoyl-Reducing And Thioester-Hydrolysing) Fatty Acid Biosynthesis, encoded by Fasn.
- H+ + malonyl-[acyl-carrier protein] + octanoyl-acp → co2 + acyl carrier protein + 3-oxodecanoyl-[acyl-carrier protein] in the cytosol. Octanoyl-[Acyl-Carrier Protein]:Malonyl-[Acyl-Carrier-Protein] C-Acyltransferase (Decarboxylating) Fatty Acid Biosynthesis, encoded by Fasn.
- NADP+ + (r)-3-hydroxyoctanoyl-[acyl-carrier protein] → H+ + NADPH + 3-oxooctanoyl-[acyl-carrier protein] in the cytosol. (3R)-3-Hydroxyoctanoyl-[Acyl-Carrier-Protein]:NADP+ Oxidoreductase Fatty Acid Biosynthesis, encoded by Fasn.
- (r)-3-hydroxyoctanoyl-[acyl-carrier protein] → h2o + trans-Oct-2-enoyl-[acyl-carrier protein] in the cytosol. (3R)-3-Hydroxybutanoyl-[Acyl-Carrier-Protein] Hydro-Lyase, encoded by Fasn.
- NADP+ + hexanoyl-acp (n-c6:0acp) → H+ + NADPH + trans-hex-2-enoyl-[acyl-carrier protein] in the cytosol. Hexanoyl-[Acyl-Carrier Protein]:Oxoacyl- And Enoyl-Reducing And Thioester-Hydrolysing) Fatty Acid Biosynthesis, encoded by Fasn.
- NADP+ + (r)-3-hydroxyhexanoyl-[acyl-carrier protein] → H+ + NADPH + 3-oxohexanoyl-[acyl-carrier protein] in the cytosol. (3R)-3-Hydroxyhexanoyl-[Acyl-Carrier-Protein]:NADP+ Oxidoreductase Fatty Acid Biosynthesis, encoded by Fasn.
- H+ + malonyl-[acyl-carrier protein] + pentanoyl-acp → co2 + acyl carrier protein + 3-oxoheptanoyl-acp in the cytosol. Fatty-Acid Synthase, encoded by Fasn.
- H+ + NADPH + 3-oxoheptanoyl-acp → NADP+ + 3-hydroxyheptanoyl-acp in the cytosol. Fatty-Acid Synthase, encoded by Fasn.
- 3-hydroxyheptanoyl-acp → h2o + (2e)-heptenoyl-acp in the cytosol. Fatty-Acid Synthase, encoded by Fasn.
- H+ + NADPH + (2e)-heptenoyl-acp → NADP+ + heptanoyl-acp in the cytosol. Fatty-Acid Synthase, encoded by Fasn.
- H+ + malonyl-[acyl-carrier protein] + heptanoyl-acp → co2 + acyl carrier protein + 3-oxononanoyl-acp in the cytosol. Fatty-Acid Synthase, encoded by Fasn.
- H+ + NADPH + 3-oxononanoyl-acp → NADP+ + 3-hydroxynonanoyl-acp in the cytosol. Fatty-Acid Synthase, encoded by Fasn.
- 3-hydroxynonanoyl-acp → h2o + (2e)-nonenoyl-acp in the cytosol. Fatty-Acid Synthase, encoded by Fasn.
- H+ + NADPH + (2e)-nonenoyl-acp → NADP+ + nonanoyl-acp in the cytosol. Fatty-Acid Synthase, encoded by Fasn.
- H+ + malonyl-[acyl-carrier protein] + nonanoyl-acp → co2 + acyl carrier protein + 3-oxoundecanoyl-acp in the cytosol. Fatty-Acid Synthase, encoded by Fasn.
- H+ + NADPH + 3-oxoundecanoyl-acp → NADP+ + 3-hydroxyundecanoyl-acp in the cytosol. Fatty-Acid Synthase, encoded by Fasn.
- 3-hydroxyundecanoyl-acp → h2o + (2e)-undecenoyl-acp in the cytosol. Fatty-Acid Synthase, encoded by Fasn.
- H+ + NADPH + (2e)-undecenoyl-acp → NADP+ + undecanoyl-acp in the cytosol. Fatty-Acid Synthase, encoded by Fasn.
- H+ + malonyl-[acyl-carrier protein] + undecanoyl-acp → co2 + acyl carrier protein + 3-oxotridecanoyl-acp in the cytosol. Fatty-Acid Synthase, encoded by Fasn.
- H+ + NADPH + 3-oxotridecanoyl-acp → NADP+ + 3-hydroxytridecanoyl-acp in the cytosol. Fatty-Acid Synthase, encoded by Fasn.
- 3-hydroxytridecanoyl-acp → h2o + (2e)-tridecenoyl-acp in the cytosol. Fatty-Acid Synthase, encoded by Fasn.
- H+ + NADPH + (2e)-tridecenoyl-acp → NADP+ + tridecanoyl-acp in the cytosol. Fatty-Acid Synthase, encoded by Fasn.
- h2o + tridecanoyl-acp → tridecanoic acid + acyl carrier protein in the cytosol. Oleoyl-[Acyl-Carrier-Protein] Hydrolase, encoded by Olah or Fasn.
- H+ + malonyl-[acyl-carrier protein] + tridecanoyl-acp → co2 + acyl carrier protein + 3-oxopentadecanoyl-acp in the cytosol. Fatty-Acid Synthase, encoded by Fasn.
- H+ + NADPH + 3-oxopentadecanoyl-acp → NADP+ + 3-hydroxypentadecanoyl-acp in the cytosol. Fatty-Acid Synthase, encoded by Fasn.
- 3-hydroxypentadecanoyl-acp → h2o + (2e)-pentadecenoyl-acp in the cytosol. Fatty-Acid Synthase, encoded by Fasn.
- H+ + NADPH + (2e)-pentadecenoyl-acp → NADP+ + pentadecanoyl-acp in the cytosol. Fatty-Acid Synthase, encoded by Fasn.
- h2o + pentadecanoyl-acp → pentadecanoate c150 c15h29o2 + acyl carrier protein in the cytosol. Oleoyl-[Acyl-Carrier-Protein] Hydrolase, encoded by Olah or Fasn.
- atp c10h12n5o13p3 + CoA + pentadecanoate c150 c15h29o2 → amp c10h12n5o7p + diphosphate + pentadecanoyl coenzyme a in the cytosol. fatty-acid--CoA ligase, encoded by Acsl3.
- h2o + pentadecanoyl coenzyme a → H+ + CoA + pentadecanoate c150 c15h29o2 in the cytosol. Palmitoyl Coenzyme A Hydrolase, encoded by LOC100753222 or LOC100753824 or Acot7 or Baat or LOC100756541 or Them5 or Them4 or LOC100772859 or LOC100773433 or LOC118238884.
- H+ + malonyl-[acyl-carrier protein] + pentadecanoyl-acp → co2 + acyl carrier protein + 3-oxoheptadecanoyl-acp in the cytosol. Fatty-Acid Synthase, encoded by Fasn.
- H+ + NADPH + 3-oxoheptadecanoyl-acp → NADP+ + 3-hydroxyheptadecanoyl-acp in the cytosol. Fatty-Acid Synthase, encoded by Fasn.
- 3-hydroxyheptadecanoyl-acp → h2o + (2e)-heptadecenoyl-acp in the cytosol. Fatty-Acid Synthase, encoded by Fasn.
- H+ + NADPH + (2e)-heptadecenoyl-acp → NADP+ + heptadecanoyl-acp in the cytosol. Fatty-Acid Synthase, encoded by Fasn.
- h2o + heptadecanoyl-acp → heptadecanoate c170 c17h33o2 + acyl carrier protein in the cytosol. Oleoyl-[Acyl-Carrier-Protein] Hydrolase, encoded by Olah or Fasn.
- atp c10h12n5o13p3 + CoA + heptadecanoate c170 c17h33o2 → amp c10h12n5o7p + diphosphate + heptadecanoyl coa in the cytosol. fatty-acid--CoA ligase, encoded by Acsl1 or Acsl3 or Acsbg1 or Acsl4 or Acsl6 or LOC100772169 or Acsbg2 or Acsl5 or LOC100773414 or Slc27a3.
- h2o + heptadecanoyl coa → H+ + CoA + heptadecanoate c170 c17h33o2 in the cytosol. Palmitoyl Coenzyme A Hydrolase, encoded by LOC100753222 or LOC100753824 or Acot7 or Baat or LOC100756541 or Them5 or Them4 or LOC100772859 or LOC100773433 or LOC118238884.
- H+ + malonyl coa c24h33n7o19p3s + heptadecanoyl coa → co2 + CoA + 3-oxononadecanoyl coenzyme a in the cytosol. Very-Long-Chain 3-Oxoacyl Coenzyme A Synthase, encoded by Elovl5 or Elovl1 or Elovl4 or Elovl3 or Elovl7 or LOC100763438 or Elovl2.
- H+ + NADPH + 3-oxononadecanoyl coenzyme a → NADP+ + 3-hydroxynonadecanoyl coenzyme a in the cytosol. Very-Long-Chain 3-Oxoacyl Coenzyme A Reductase, encoded by Hsd17b12.
- 3-hydroxynonadecanoyl coenzyme a → h2o + (2e)-nonadecenoyl coenzyme a in the cytosol. Very-Long-Chain (3R)-3-Hydroxyacyl Coenzyme A Dehydratase, encoded by Hacd3 or Higd2a or Hacd1 or Hacd4 or Hacd2.
- H+ + NADPH + (2e)-nonadecenoyl coenzyme a → NADP+ + nonadecanoyl coenzyme a in the cytosol. Very-Long-Chain Enoyl Coenzyme A Reductase, encoded by Tecr or Tecrl.
- H+ + NADPH + 3-oxopentanoyl-acp → NADP+ + 3-hydroxypentanoyl-acp in the cytosol. Fatty-Acid Synthase, encoded by Fasn.
- 3-hydroxypentanoyl-acp → h2o + (2e)-pentenoyl-acp in the cytosol. Fatty-Acid Synthase, encoded by Fasn.
- H+ + NADPH + (2e)-pentenoyl-acp → NADP+ + pentanoyl-acp in the cytosol. Fatty-Acid Synthase, encoded by Fasn.
- H+ + NADPH + acetoacetyl-acp → NADP+ + (r)-3-hydroxybutanoyl-[acyl-carrier protein] in the cytosol. 3-oxoacyl-[acyl-carrier-protein] reductase (n-C4:0) (EC 1.1.1.100), encoded by Fasn.